Valine, leucine and isoleucine degradation in Bacillus clausii (strain KSM-K16)
Subsystem of Path2Models BMID000000140784, a genome-scale metabolic model of Bacillus clausii (strain KSM-K16). It holds 29 reactions and 45 genes.
The model assigns no subsystems; reactions are grouped by the KEGG pathway of their KEGG reaction, so a group may be only a fragment of its pathway. Arrows are two-way because the pipeline did not curate directions.

- acetoacetate + succinyl-CoA(5-) ⇌ acetoacetyl-CoA(4-) + succinate(2-) in the intracellular. succinyl-CoA:acetoacetate CoA-transferase (EC 2.8.3.5), encoded by ABC4024 or ABC4025.
- CoA + acetoacetyl-CoA(4-) ⇌ 2 acetyl-CoA(4-) in the intracellular. Acetyl-CoA:acetyl-CoA C-acetyltransferase (EC 2.3.1.16, 2.3.1.9), encoded by ABC0345 or ABC3617 or ABC3891.
- acetoacetate + acetyl-CoA(4-) ⇌ (3S)-3-hydroxy-3-methylglutaryl-CoA(5-) in the intracellular. (S)-3-hydroxy-3-methylglutaryl-CoA acetoacetate-lyase (acetyl-CoA-forming) (EC 4.1.3.4), encoded by ABC0547 or MetaCyc_GHMP_578_MONOMER.
- CoA + 2-methylacetoacetyl-CoA(4-) ⇌ acetyl-CoA(4-) + propionyl-CoA(4-) in the intracellular. acetyl-CoA:propanoyl-CoA 2-C-acetyltransferase (EC 2.3.1.16, 2.3.1.9), encoded by ABC2989.
- H(+) + (S)-methylmalonyl-CoA(5-) + ADP + phosphate ⇌ ATP + bicarbonate + propionyl-CoA(4-) in the intracellular. Propanoyl-CoA:carbon-dioxide ligase (ADP-forming) (EC 6.4.1.3), encoded by ABC2572.
- CoA + NAD(+) + (S)-methylmalonate semialdehyde ⇌ NADH(2-) + CO(2) + propionyl-CoA(4-) in the intracellular. (S)-Methylmalonate semialdehyde:NAD+ oxidoreductase (CoA-propanoylating) (EC 1.2.1.27), encoded by ABC0422 or ABC1809.
- 2 H(+) + (S)-3-methyl-2-oxovalerate + Thiamine diphosphate ⇌ CO(2) + 2-Methyl-1-hydroxybutyl-TPP in the intracellular. R07603 (EC 1.2.4.4), encoded by ABC2450 or ABC2451 or ABC2417 or ABC2449 or ABC2452 or ABC2787.
- H(+) + [Dihydrolipoyllysine-residue (2-methylpropanoyl)transferase] S-(2-methylbutanoyl)dihydrolipoyllysine + Thiamine diphosphate ⇌ 2-Methyl-1-hydroxybutyl-TPP + Enzyme N6-(lipoyl)lysine in the intracellular. R07604 (EC 1.2.4.4), encoded by ABC2450 or ABC2451 or ABC2417 or ABC2449 or ABC2452 or ABC2787.
- H(+) + NADH(2-) + Enzyme N6-(lipoyl)lysine ⇌ dihydrolipoylprotein + NAD(+) in the intracellular. enzyme N6-(dihydrolipoyl)lysine:NAD+ oxidoreductase (EC 1.8.1.4), encoded by ABC2417 or ABC2452 or ABC2787 or ABC2113 or ABC2114 or ABC2449 or ABC2450 or ABC2451 or ABC2418 or ABC2419 or ABC2420 or ABC2784 or ABC2785 or ABC2786.
- dihydrolipoylprotein + 2-methylbutanoyl-CoA ⇌ CoA + [Dihydrolipoyllysine-residue (2-methylpropanoyl)transferase] S-(2-methylbutanoyl)dihydrolipoyllysine in the intracellular. (S)-2-methylbutanoyl-CoA:enzyme N6-(dihydrolipoyl)lysine S-(2-methylbutanoyl)transferase (EC 2.3.1.168), encoded by ABC2449 or ABC2417 or ABC2450 or ABC2451 or ABC2452 or ABC2787.
- dihydrolipoylprotein + isobutyryl-CoA ⇌ CoA + [Dihydrolipoyllysine-residue (2-methylpropanoyl)transferase] S-(2-methylpropanoyl)dihydrolipoyllysine in the intracellular. 2-methylpropanoyl-CoA:enzyme N6-(dihydrolipoyl)lysine S-(2-methylpropanoyl)transferase (EC 2.3.1.168), encoded by ABC2449.
- H(+) + [Dihydrolipoyllysine-residue (2-methylpropanoyl)transferase] S-(2-methylpropanoyl)dihydrolipoyllysine + Thiamine diphosphate ⇌ 2-Methyl-1-hydroxypropyl-TPP + Enzyme N6-(lipoyl)lysine in the intracellular. R07600 (EC 1.2.4.4), encoded by ABC2450 or ABC2451.
- 2 H(+) + 3-methyl-2-oxobutanoate + Thiamine diphosphate ⇌ CO(2) + 2-Methyl-1-hydroxypropyl-TPP in the intracellular. R07599 (EC 1.2.4.4), encoded by ABC2450 or ABC2451.
- 2 H(+) + 4-methyl-2-oxopentanoate + Thiamine diphosphate ⇌ CO(2) + 3-Methyl-1-hydroxybutyl-TPP in the intracellular. R07601 (EC 1.2.4.4), encoded by ABC2450 or ABC2451.
- H(+) + [Dihydrolipoyllysine-residue (2-methylpropanoyl)transferase] S-(3-methylbutanoyl)dihydrolipoyllysine + Thiamine diphosphate ⇌ 3-Methyl-1-hydroxybutyl-TPP + Enzyme N6-(lipoyl)lysine in the intracellular. R07602 (EC 1.2.4.4), encoded by ABC2450 or ABC2451.
- dihydrolipoylprotein + isovaleryl-CoA ⇌ CoA + [Dihydrolipoyllysine-residue (2-methylpropanoyl)transferase] S-(3-methylbutanoyl)dihydrolipoyllysine in the intracellular. 3-methylbutanoyl-CoA:enzyme N6-(dihydrolipoyl)lysine S-(3-methylbutanoyl)transferase (EC 2.3.1.168), encoded by ABC2449.
- H2O + (3R)-beta-leucine zwitterion + NAD(+) ⇌ H(+) + NADH(2-) + NH4(+) + 3-oxo-4-methylpentanoate in the intracellular. (3R)-beta-leucine:NAD+ oxidoreductase(deaminating) (EC 1.4.1.9), encoded by ABC2453.
- H(+) + NADH(2-) + NH4(+) + 4-methyl-2-oxopentanoate ⇌ L-leucine zwitterion + H2O + NAD(+) in the intracellular. L-leucine:NAD+ oxidoreductase (deaminating) (EC 1.4.1.9), encoded by ABC2453 or ABC1931 or MetaCyc_GHMP_2523_MONOMER.
- 4-methyl-2-oxopentanoate + L-glutamate ⇌ L-leucine zwitterion + 2-oxoglutarate in the intracellular. L-Leucine:2-oxoglutarate aminotransferase (EC 2.6.1.42, 2.6.1.6, 2.6.1.67), encoded by ABC1931 or ABC2453 or MetaCyc_GHMP_1999_MONOMER.
- 3-methyl-2-oxobutanoate + L-glutamate ⇌ L-valine zwitterion + 2-oxoglutarate in the intracellular. L-Valine:2-oxoglutarate aminotransferase (EC 2.6.1.42, 2.6.1.6), encoded by ABC1931 or ABC2453 or MetaCyc_GHMP_1999_MONOMER.
- 2-oxoglutarate + L-isoleucine zwitterion ⇌ (S)-3-methyl-2-oxovalerate + L-glutamate in the intracellular. L-Isoleucine:2-oxoglutarate aminotransferase (EC 2.6.1.42, 2.6.1.67), encoded by ABC1931 or ABC2453 or MetaCyc_GHMP_1999_MONOMER.
- H2O + L-isoleucine zwitterion + dioxygen ⇌ NH4(+) + hydrogen peroxide + (S)-3-methyl-2-oxovalerate in the intracellular. L-Isoleucine:oxygen oxidoreductase (deaminating) (EC 1.4.3.2), encoded by ABC1931.
- H(+) + NADH(2-) + NH4(+) + 3-methyl-2-oxobutanoate ⇌ L-valine zwitterion + H2O + NAD(+) in the intracellular. L-Valine:NAD+ oxidoreductase(deaminating) (EC 1.4.1.23, 1.4.1.9), encoded by ABC2453 or ABC1931.
- H2O + NAD(+) + (S)-methylmalonate semialdehyde ⇌ 2 H(+) + NADH(2-) + methylmalonate(2-) in the intracellular. (S)-Methylmalonate semialdehyde:NAD+ oxidoreductase (EC 1.2.1.3), encoded by ABC0047 or ABC0470 or ABC1114 or ABC1279 or ABC1818 or ABC3014 or ABC3810.
- 3-hydroxy-2-isobutyrate + NAD(+) ⇌ H(+) + NADH(2-) + (S)-methylmalonate semialdehyde in the intracellular. 3-Hydroxy-2-methylpropanoate:NAD+ oxidoreductase (EC 1.1.1.31, 1.1.1.35), encoded by ABC1808 or ABC2403 or ABC3811 or MetaCyc_GHMP_1876_MONOMER or MetaCyc_GHMP_2471_MONOMER or MetaCyc_GHMP_3891_MONOMER.
- 2-oxoglutarate + (S)-3-aminoisobutyric acid zwitterion ⇌ L-glutamate + (S)-methylmalonate semialdehyde in the intracellular. L-3-amino-isobutanoate:2-oxoglutarate aminotransferase (EC 2.6.1.22), encoded by MetaCyc_GHMP_3079_MONOMER.
- (R)-methylmalonyl-CoA(5-) ⇌ (S)-methylmalonyl-CoA(5-) in the intracellular. Methylmalonyl-CoA epimerase (EC 5.1.99.1), encoded by ABC1752.
- AH2 + methacrylyl-CoA ⇌ isobutyryl-CoA + an oxidized electron acceptor in the intracellular. 2-methylpropanoyl-CoA:(acceptor) 2,3-oxidoreductase (EC 1.3.8.1, 1.3.8.7, 1.3.99.-, 1.3.99.12), encoded by ABC1506.
- AH2 + 2-methylbut-2-enoyl-CoA ⇌ 2-methylbutanoyl-CoA + an oxidized electron acceptor in the intracellular. (S)-2-methylbutanoyl-CoA:acceptor 2,3-oxidoreductase (EC 1.3.8.1, 1.3.8.7, 1.3.99.12, 1.3.99.2, 1.3.99.3), encoded by ABC1506.